# Quorum sensing - Bacillus sp. WP8
KEGG pathway bacw02024
Organism: Bacillus sp. WP8 (Prokaryotes > Bacteria > Bacilli > Bacillus)
Projected from a reference pathway through KEGG orthologs, so not all of it need apply to this organism.
Class: Cellular Processes > Cellular community - prokaryotes

Quorum sensing (QS) is a regulatory system that allows bacteria to share information about cell density and adjust gene expression accordingly. All QS bacteria produce and release chemical signal molecules called autoinducers (AIs) that increase in concentration as a function of cell density. The most commonly studied AIs belong to one of the following three categories: acylated homoserine lactones, also referred to as AI-1, used by Gram-negative bacteria; peptide signals, used by Gram-positive bacteria; and AI-2, used by both Gram-negative and Gram-positive bacteria. QS can be divided into at least 4 steps: production of AIs by the bacterial cell; release of AIs, either actively or passively, into the surrounding environment; recognition of AIs by specific receptors; and leading to changes in gene regulation once they exceed a threshold concentration. The processes controlled by QS include virulence, competence, conjugation, antibiotic production, motility, sporulation, and biofilm formation.

Interactions and regulation (reference wiring, genes placed by orthology):
- QR42_13665 [luxS] is linked to R-THMF (relation type not given).
- QR42_14400 [comX] is linked to QR42_14395 [comP] via ComX pheromone.
- QR42_14395 [comP] activates QR42_14390 [comA] by phosphorylation.
- QR42_14390 [comA] induces expression of QR42_01955 [srfAA], QR42_01960 [srfAB], QR42_01965 [srfAC] and QR42_01980 [srfATE].
- QR42_08510 [rapK]/QR42_18155 [rapK] inhibits QR42_14390 [comA].
- QR42_05845 [rapH]/QR42_11635 [rapH] inhibits QR42_14390 [comA] and QR42_16075 [degU].
- QR42_05845 [rapH]/QR42_11635 [rapH] inhibits QR42_16845 [spo0F] by dephosphorylation.
- QR42_16845 [spo0F] activates QR42_10890 [spo0A] by phosphorylation.
- QR42_05905 [rapA]/QR42_06240 [rapA]/QR42_10600 [rapA] inhibits QR42_16845 [spo0F] by dephosphorylation.
- QR42_12310 [spo0B] activates QR42_10890 [spo0A] by phosphorylation.
- QR42_15880 [nisR] induces expression of QR42_15880 [nisR].

Genes:
- QR42_13665: S-ribosylhomocysteinase [K07173; EC 4.4.1.21]
- QR42_08345: RNA-binding protein Hfq [K03666]
- QR42_10135: anthranilate synthase component I [K01657; EC 4.1.3.27]
- QR42_01935: ABC transporter ATP-binding protein [K02055]
- QR42_01950: ABC transporter permease [K02053]
- QR42_01945: ABC transporter permease [K02054]
- QR42_01940: sugar ABC transporter ATP-binding protein [K02052]
- QR42_17605: pectate lyase [K01728; EC 4.2.2.2]
- QR42_05040: long-chain fatty acid--CoA ligase [K01897; EC 6.2.1.3]
- QR42_12685: long-chain fatty acid--CoA ligase [K01897; EC 6.2.1.3]
- QR42_03645: GTP cyclohydrolase [K01497; EC 3.5.4.25]
- QR42_17690: GTP cyclohydrolase [K01497; EC 3.5.4.25]
- QR42_03655: wd domain protein [K20332]
- QR42_03650: serine/threonine protein kinase [K20333]
- QR42_03660: 5-amino-6-(5-phosphoribosylamino)uracil reductase [K11752; EC 3.5.4.26, 1.1.1.193]
- QR42_17695: 5-amino-6-(5-phosphoribosylamino)uracil reductase [K11752; EC 3.5.4.26, 1.1.1.193]
- QR42_09025: membrane protein [K09936]
- QR42_09035: membrane protein [K09936]
- QR42_05525: peptide ABC transporter substrate-binding protein [K15580]
- QR42_05530: peptide ABC transporter permease [K15581]
- QR42_05535: peptide ABC transporter permease [K15582]
- QR42_05540: peptide ABC transporter ATP-binding protein [K15583]
- QR42_05545: peptide ABC transporter ATP-binding protein [K10823]
- QR42_04195: peptide ABC transporter substrate-binding protein [K02035]
- QR42_05500: peptide-binding protein [K02035]
- QR42_04200: peptide ABC transporter permease [K02033]
- QR42_05505: diguanylate cyclase [K02033]
- QR42_04205: peptide ABC transporter permease [K02034]
- QR42_05510: peptide ABC transporter permease [K02034]
- QR42_04185: peptide ABC transporter ATP-binding protein [K02031]
- QR42_05490: peptide ABC transporter ATP-binding protein [K02031]
- QR42_04190: peptide ABC transporter ATP-binding protein [K02032]
- QR42_05495: peptide ABC transporter ATPase [K02032]
- QR42_06170: peptide ABC transporter ATP-binding protein [K02032]
- QR42_10765: OxaA-like protein precursor [K03217]
- QR42_18685: OxaA-like protein precursor [K03217]
- QR42_08595: peptidase [K01318; EC 3.4.21.19]
- QR42_14400: competence protein [K02253]
- QR42_14405: quorum-sensing protein [K02251]
- QR42_14395: histidine kinase [K07680; EC 2.7.13.3]
- QR42_14390: transcriptional regulator [K07691]
- QR42_05085: competence protein [K02250]
- QR42_01955: peptide synthetase [K15654]
- QR42_01960: peptide synthetase [K15655]
- QR42_01965: peptide synthetase [K15656]
- QR42_01980: thioesterase [K15657]
- QR42_12180: preprotein translocase subunit SecD [K12257]
- QR42_00645: preprotein translocase subunit SecE [K03073]
- QR42_15290: preprotein translocase subunit SecG [K03075]
- QR42_00825: preprotein translocase subunit SecY [K03076]
- QR42_12205: preprotein translocase subunit YajC [K03210]
- QR42_15975: preprotein translocase subunit SecA [K03070; EC 7.4.2.8]
- QR42_07630: cell division protein FtsY [K03110]
- QR42_07640: signal recognition particle [K03106; EC 3.6.5.4]
- QR42_08510: aspartate phosphatase [K06369; EC 3.1.-.-]
- QR42_18155: aspartate phosphatase [K06369; EC 3.1.-.-]
- QR42_05845: aspartate phosphatase [K06366; EC 3.1.-.-]
- QR42_11635: aspartate phosphatase [K06366; EC 3.1.-.-]
- QR42_05905: aspartate phosphatase [K06359; EC 3.1.-.-]
- QR42_06240: aspartate phosphatase [K06359; EC 3.1.-.-]
- QR42_10600: aspartate phosphatase [K06359; EC 3.1.-.-]
- QR42_16075: chemotaxis protein CheY [K07692]
- QR42_16845: chemotaxis protein CheY [K02490]
- QR42_12310: sporulation protein [K06375; EC 2.7.-.-]
- QR42_10890: chemotaxis protein CheY [K07699]
- QR42_04075: transcriptional regulator [K20480]
- QR42_15880: transcriptional regulator [K20488]
